A KEGG organism pathway
Organism: Sphingobacterium sp. 21 (Prokaryotes > Bacteria > Bacteroidota > Sphingobacterium) (part 6 of 7)
Projected from a reference pathway through KEGG orthologs, so not all of it need apply to this organism.

## Further reactions
  AMP <=> Adenine. AMP + Diphosphate <=> Adenine + 5-Phospho-alpha-D-ribose 1-diphosphate (R00190, EC 2.4.2.7). Catalysed by adenine phosphoribosyltransferase: Sph21_2249.
  ATP <=> 3',5'-Cyclic AMP. ATP <=> 3',5'-Cyclic AMP + Diphosphate (R00089, EC 4.6.1.1). Catalysed by adenylate cyclase: Sph21_2259, Sph21_4271.
  3',5'-Cyclic AMP <=> AMP. 3',5'-Cyclic AMP + H2O <=> AMP (R00191, EC 3.1.4.53). Catalysed by 3',5'-cyclic-AMP phosphodiesterase: Sph21_2556, Sph21_4731.
  dATP <=> dADP. dATP + Pyruvate <=> dADP + Phosphoenolpyruvate (R01138, EC 2.7.1.40). Catalysed by pyruvate kinase: Sph21_1354.
  dADP <=> dAMP. ATP + dAMP <=> ADP + dADP (R01547, EC 2.7.4.3). Catalysed by adenylate kinase: Sph21_0074.
  dAMP <=> Deoxyadenosine. dAMP + H2O <=> Deoxyadenosine + Orthophosphate (R02088, EC 3.1.3.5, 3.1.3.89). Catalysed by 5'/3'-nucleotidase: Sph21_3321, Sph21_5177; 5'-nucleotidase: Sph21_3499.
  Deoxyadenosine <=> Adenine. Deoxyadenosine + Orthophosphate <=> Adenine + 2-Deoxy-D-ribose 1-phosphate (R02557, EC 2.4.2.1). Catalysed by purine-nucleoside phosphorylase: Sph21_0349.
  dAMP <=> Deoxyadenosine. ATP + Deoxyadenosine <=> ADP + dAMP (R02089, EC 2.7.1.76). Catalysed by deoxyadenosine/deoxycytidine kinase: Sph21_3513.
  L-Methionine <=> L-Methionine S-oxide. L-Methionine + Thioredoxin disulfide + H2O <=> L-Methionine S-oxide + Thioredoxin (R02025, EC 1.8.4.14). Catalysed by L-methionine (R)-S-oxide reductase: Sph21_3037.
  Cob(I)yrinate a,c diamide <=> Adenosyl cobyrinate a,c diamide. Cob(I)yrinate a,c diamide + ATP <=> Adenosyl cobyrinate a,c diamide + Triphosphate (R05220, EC 2.5.1.17). Catalysed by cob(I)alamin adenosyltransferase: Sph21_3515.
  1-(5'-Phosphoribosyl)-5-amino-4-imidazolecarboxamide <=> 5-Amino-4-imidazolecarboxyamide. 1-(5'-Phosphoribosyl)-5-amino-4-imidazolecarboxamide + Diphosphate <=> 5-Amino-4-imidazolecarboxyamide + 5-Phospho-alpha-D-ribose 1-diphosphate (R04378, EC 2.4.2.7). Catalysed by adenine phosphoribosyltransferase: Sph21_2249.
  Hypoxanthine <=> Deoxyinosine. Deoxyinosine + Orthophosphate <=> Hypoxanthine + 2-Deoxy-D-ribose 1-phosphate (R02748, EC 2.4.2.1). Catalysed by purine-nucleoside phosphorylase: Sph21_0349.
  IMP <=> Hypoxanthine. IMP + Diphosphate <=> Hypoxanthine + 5-Phospho-alpha-D-ribose 1-diphosphate (R01132, EC 2.4.2.8). Catalysed by hypoxanthine phosphoribosyltransferase: Sph21_1367.
  Dimethylallyl diphosphate <=> tRNA containing 6-isopentenyladenosine. Dimethylallyl diphosphate + tRNA adenine <=> Diphosphate + tRNA containing 6-isopentenyladenosine (R01122, EC 2.5.1.75). Catalysed by tRNA dimethylallyltransferase: Sph21_1617, Sph21_2423.
  3-Methyl-2-oxobutanoic acid <=> L-Valine. L-Valine + H2O + NAD+ <=> 3-Methyl-2-oxobutanoic acid + Ammonia + NADH + H+ (R01434, EC 1.4.1.9). Catalysed by leucine dehydrogenase: Sph21_4008.
  (S)-3-Methyl-2-oxopentanoic acid <=> L-Isoleucine. L-Isoleucine + NAD+ + H2O <=> (S)-3-Methyl-2-oxopentanoic acid + Ammonia + NADH + H+ (R02196, EC 1.4.1.9). Catalysed by leucine dehydrogenase: Sph21_4008.
  alpha-D-Glucose <=> D-Fructose (R00878, EC 5.3.1.5). Catalysed by xylose isomerase: Sph21_3963.
  D-Fructose <=> D-Fructose 6-phosphate. ATP + D-Fructose <=> ADP + D-Fructose 6-phosphate (R00760, EC 2.7.1.4). Catalysed by fructokinase: Sph21_4785.
  D-Fructose 1-phosphate <=> Glycerone phosphate. D-Fructose 1-phosphate <=> Glycerone phosphate + D-Glyceraldehyde (R02568, EC 4.1.2.13). Catalysed by fructose-bisphosphate aldolase, class II: Sph21_3994.
  alpha-D-Glucose <=> beta-D-Glucose (R01602, EC 5.1.3.3). Catalysed by aldose 1-epimerase: Sph21_0595, Sph21_1023, Sph21_1348, Sph21_1982.
  beta-D-Glucose <=> beta-D-Glucose 6-phosphate. ATP + beta-D-Glucose <=> ADP + beta-D-Glucose 6-phosphate (R01600, EC 2.7.1.2). Catalysed by glucokinase: Sph21_5117; glucokinase: Sph21_1910.
  CTP <=> CMP. CTP + H2O <=> CMP + Diphosphate (R00515, EC 3.6.1.-). Catalysed by nucleoside triphosphate pyrophosphatase: Sph21_3141.
  CMP <=> Cytidine. CMP + H2O <=> Cytidine + Orthophosphate (R00511, EC 3.1.3.5). Catalysed by 5'/3'-nucleotidase: Sph21_3321, Sph21_5177.
  CMP <=> Cytidine. ATP + Cytidine <=> ADP + CMP (R00513, EC 2.7.1.48). Catalysed by uridine kinase: Sph21_4665.
  CMP <=> Cytidine. UTP + Cytidine <=> UDP + CMP (R00516). Catalysed by uridine kinase: Sph21_4665.
  CMP <=> Cytidine. GTP + Cytidine <=> GDP + CMP (R00517, EC 2.7.1.48). Catalysed by uridine kinase: Sph21_4665.
  CMP <=> Cytidine. dATP + Cytidine <=> dADP + CMP (R01548). Catalysed by uridine kinase: Sph21_4665.
  CMP <=> Cytidine. dGTP + Cytidine <=> dGDP + CMP (R02091). Catalysed by uridine kinase: Sph21_4665.
  CMP <=> Cytidine. dCTP + Cytidine <=> dCDP + CMP (R02371). Catalysed by uridine kinase: Sph21_4665.
  CMP <=> Cytidine. dUTP + Cytidine <=> dUDP + CMP (R02372). Catalysed by uridine kinase: Sph21_4665.
  CDP <=> CMP. ATP + CMP <=> ADP + CDP (R00512, EC 2.7.4.25). Catalysed by CMP/dCMP kinase: Sph21_3135.
  dCTP <=> dUTP. dCTP + H2O <=> dUTP + Ammonia (R02325, EC 3.5.4.13). Catalysed by dCTP deaminase: Sph21_0679.
  dUMP <=> dCMP. dCMP + H2O <=> dUMP + Ammonia (R01663, EC 3.5.4.12). Catalysed by dCMP deaminase: Sph21_2216.
  L-Serine <=> Dehydroalanine. L-Serine <=> Dehydroalanine + H2O (R00590, EC 4.3.1.17). Catalysed by L-serine dehydratase: Sph21_0704.
  L-Serine <=> L-Cysteine. L-Serine + Hydrogen sulfide <=> L-Cysteine + H2O (R00891, EC 4.2.1.22). Catalysed by cystathionine beta-synthase: Sph21_2928.
  L-Serine <=> 5,10-Methylenetetrahydromethanopterin. L-Serine + 5,6,7,8-Tetrahydromethanopterin <=> 5,10-Methylenetetrahydromethanopterin + Glycine + H2O (R09099, EC 2.1.2.1). Catalysed by glycine hydroxymethyltransferase: Sph21_1135.
  Chitin <=> N-Acetyl-D-glucosamine. Chitin + H2O <=> N-Acetyl-D-glucosamine + Chitin (R01206, EC 3.2.1.14). Catalysed by chitinase: Sph21_2699.
  N-Acetyl-D-glucosamine <=> N-Acetyl-D-mannosamine (R01207, EC 5.1.3.8). Catalysed by N-acylglucosamine 2-epimerase: Sph21_0108.
  Chitin <=> Chitobiose. Chitin + H2O <=> Chitobiose + Chitin (R02334, EC 3.2.1.14). Catalysed by chitinase: Sph21_2699.
  Chitobiose <=> N-Acetyl-D-glucosamine. Chitobiose + H2O <=> 2 N-Acetyl-D-glucosamine (R00022, EC 3.2.1.52). Catalysed by beta-N-acetylhexosaminidase: Sph21_0789, Sph21_0790; hexosaminidase: Sph21_0646, Sph21_0655, Sph21_0656, Sph21_1083, Sph21_3771.
  Uroporphyrinogen I <=> Coproporphyrinogen I. Uroporphyrinogen I <=> Coproporphyrinogen I + 4 CO2 (R04972, EC 4.1.1.37). Catalysed by uroporphyrinogen decarboxylase: Sph21_5191.
  Protoporphyrin <=> Magnesium protoporphyrin. ATP + Protoporphyrin + Magnesium cation + H2O <=> ADP + Orthophosphate + Magnesium protoporphyrin + 2 H+ (R03877, EC 6.6.1.1). Catalysed by magnesium chelatase subunit I: Sph21_1185.
  Heme <=> Heme O. Heme + H2O + trans,trans-Farnesyl diphosphate <=> Heme O + Diphosphate (R07411, EC 2.5.1.141). Catalysed by heme o synthase: Sph21_1557.
  Heme O <=> Heme A. Heme O + H2O + 2 Acceptor <=> Heme A + 2 Reduced acceptor (R07412, EC 1.17.99.9). Catalysed by heme a synthase: Sph21_1556.
  Hydroxyproline <=> L-1-Pyrroline-3-hydroxy-5-carboxylate. Hydroxyproline + NAD+ <=> L-1-Pyrroline-3-hydroxy-5-carboxylate + NADH + H+ (R03291, EC 1.5.1.2). Catalysed by pyrroline-5-carboxylate reductase: Sph21_1040.
  Hydroxyproline <=> L-1-Pyrroline-3-hydroxy-5-carboxylate. Hydroxyproline + NADP+ <=> L-1-Pyrroline-3-hydroxy-5-carboxylate + NADPH + H+ (R03293, EC 1.5.1.2). Catalysed by pyrroline-5-carboxylate reductase: Sph21_1040.
  alpha-D-Ribose 1-phosphate <=> D-Ribose 5-phosphate (R01057, EC 5.4.2.2). Catalysed by phosphoglucomutase: Sph21_2018.
  UMP <=> UTP. UTP + H2O <=> UMP + Diphosphate (R00662, EC 3.6.1.-). Catalysed by nucleoside triphosphate pyrophosphatase: Sph21_3141.
  UMP <=> Uridine. UMP + H2O <=> Uridine + Orthophosphate (R00963, EC 3.1.3.5). Catalysed by 5'/3'-nucleotidase: Sph21_3321, Sph21_5177.
  UMP <=> Uracil. UMP + Diphosphate <=> Uracil + 5-Phospho-alpha-D-ribose 1-diphosphate (R00966, EC 2.4.2.9). Catalysed by uracil phosphoribosyltransferase: Sph21_0722; pyrimidine operon attenuation protein / uracil phosphoribosyltransferase: Sph21_1147, Sph21_2231.
  UMP <=> Uridine. UTP + Uridine <=> UDP + UMP (R00967). Catalysed by uridine kinase: Sph21_4665.
  UMP <=> Uridine. GTP + Uridine <=> GDP + UMP (R00968, EC 2.7.1.48). Catalysed by uridine kinase: Sph21_4665.
  UMP <=> Uridine. ITP + Uridine <=> IDP + UMP (R00970). Catalysed by uridine kinase: Sph21_4665.
  UMP <=> Uridine. dGTP + Uridine <=> dGDP + UMP (R01880). Catalysed by uridine kinase: Sph21_4665.
  UMP <=> Uridine. dTTP + Uridine <=> dTDP + UMP (R02097). Catalysed by uridine kinase: Sph21_4665.
  UMP <=> Uridine. dCTP + Uridine <=> dCDP + UMP (R02327). Catalysed by uridine kinase: Sph21_4665.
  UMP <=> Uridine. dUTP + Uridine <=> dUDP + UMP (R02332). Catalysed by uridine kinase: Sph21_4665.
  Riboflavin <=> FMN. FMN + H2O <=> Riboflavin + Orthophosphate (R00548, EC 3.1.3.102). Catalysed by FMN hydrolase / 5-amino-6-(5-phospho-D-ribitylamino)uracil phosphatase: Sph21_2691.
  Thiamin diphosphate <=> Thiamin monophosphate. Thiamin diphosphate + H2O <=> Thiamin monophosphate + Orthophosphate (R00615, EC 3.6.1.-). Catalysed by ribosome biogenesis GTPase / thiamine phosphate phosphatase: Sph21_1435, Sph21_3205.
  Thiamin diphosphate <=> Thiamin triphosphate. Thiamin diphosphate + ADP <=> Thiamin triphosphate + AMP (R11319, EC 2.7.4.3). Catalysed by adenylate kinase: Sph21_0074.
  1-Phosphatidyl-D-myo-inositol <=> Inositol 1-phosphate. 1-Phosphatidyl-D-myo-inositol + H2O <=> Inositol 1-phosphate + 1,2-Diacyl-sn-glycerol (R03332, EC 3.1.4.3). Catalysed by phospholipase C: Sph21_0662, Sph21_1769.
  Inositol 1-phosphate <=> myo-Inositol. Inositol 1-phosphate + H2O <=> myo-Inositol + Orthophosphate (R01185, EC 3.1.3.25). Catalysed by myo-inositol-1(or 4)-monophosphatase: Sph21_3623.
  Menaquinone <=> Menaquinol. Menaquinone + H+ + NADH <=> Menaquinol + NAD+ (R02964, EC 1.6.5.2). Catalysed by NAD(P)H dehydrogenase (quinone): Sph21_0974, Sph21_4322; NAD(P)H dehydrogenase (quinone): Sph21_4192.
  2-Polyprenyl-6-methoxy-1,4-benzoquinone <=> 2-Polyprenyl-3-methyl-6-methoxy-1,4-benzoquinone. 2-Polyprenyl-6-methoxy-1,4-benzoquinone + S-Adenosyl-L-methionine <=> 2-Polyprenyl-3-methyl-6-methoxy-1,4-benzoquinone + S-Adenosyl-L-homocysteine (R08774). Catalysed by demethylmenaquinone methyltransferase / 2-methoxy-6-polyprenyl-1,4-benzoquinol methylase: Sph21_5210.
  Links Ubiquinol and Ubiquinone. 2 Ubiquinol + Oxygen + 4 H+ <=> 2 Ubiquinone + 2 H2O + 4 H+ (R11325, EC 7.1.1.7). Catalysed by cytochrome bd ubiquinol oxidase subunit I: Sph21_1182; cytochrome bd ubiquinol oxidase subunit II: Sph21_1183.
  meso-2,6-Diaminoheptanedioate <=> UDP-N-acetylmuramoyl-L-alanyl-gamma-D-glutamyl-meso-2,6-diaminopimelate. ATP + UDP-N-acetylmuramoyl-L-alanyl-D-glutamate + meso-2,6-Diaminoheptanedioate <=> ADP + Orthophosphate + UDP-N-acetylmuramoyl-L-alanyl-gamma-D-glutamyl-meso-2,6-diaminopimelate (R02788, EC 6.3.2.13). Catalysed by UDP-N-acetylmuramoyl-L-alanyl-D-glutamate--2,6-diaminopimelate ligase: Sph21_0060.
  UDP-N-acetylmuramoyl-L-alanyl-gamma-D-glutamyl-meso-2,6-diaminopimelate <=> UDP-N-acetylmuramoyl-L-alanyl-D-glutamyl-6-carboxy-L-lysyl-D-alanyl-D-alanine. ATP + UDP-N-acetylmuramoyl-L-alanyl-gamma-D-glutamyl-meso-2,6-diaminopimelate + D-Alanyl-D-alanine <=> ADP + Orthophosphate + UDP-N-acetylmuramoyl-L-alanyl-D-glutamyl-6-carboxy-L-lysyl-D-alanyl-D-alanine (R04617, EC 6.3.2.10). Catalysed by Alr-MurF fusion protein: Sph21_4678; UDP-N-acetylmuramoyl-tripeptide--D-alanyl-D-alanine ligase: Sph21_1352.
  UDP-N-acetylmuramoyl-L-alanyl-D-glutamyl-6-carboxy-L-lysyl-D-alanyl-D-alanine <=> Undecaprenyl-diphospho-N-acetylmuramoyl-L-alanyl-D-glutamyl-meso-2,6-diaminopimeloyl-D-alanyl-D-alanine. UDP-N-acetylmuramoyl-L-alanyl-D-glutamyl-6-carboxy-L-lysyl-D-alanyl-D-alanine + di-trans,poly-cis-Undecaprenyl phosphate <=> UMP + Undecaprenyl-diphospho-N-acetylmuramoyl-L-alanyl-D-glutamyl-meso-2,6-diaminopimeloyl-D-alanyl-D-alanine (R05630, EC 2.7.8.13). Catalysed by phospho-N-acetylmuramoyl-pentapeptide-transferase: Sph21_0059.
  Undecaprenyl-diphospho-N-acetylmuramoyl-L-alanyl-D-glutamyl-meso-2,6-diaminopimeloyl-D-alanyl-D-alanine <=> Undecaprenyl-diphospho-N-acetylmuramoyl-(N-acetylglucosamine)-L-alanyl-D-glutamyl-meso-2,6-diaminopimeloyl-D-alanyl-D-alanine. Undecaprenyl-diphospho-N-acetylmuramoyl-L-alanyl-D-glutamyl-meso-2,6-diaminopimeloyl-D-alanyl-D-alanine + UDP-N-acetyl-alpha-D-glucosamine <=> Undecaprenyl-diphospho-N-acetylmuramoyl-(N-acetylglucosamine)-L-alanyl-D-glutamyl-meso-2,6-diaminopimeloyl-D-alanyl-D-alanine + UDP (R05032, EC 2.4.1.227). Catalysed by UDP-N-acetylglucosamine--N-acetylmuramyl-(pentapeptide) pyrophosphoryl-undecaprenol N-acetylglucosamine transferase: Sph21_0056.
  Sucrose <=> D-Glucose + D-Fructose. Sucrose + H2O <=> D-Fructose + D-Glucose (R00801, EC 3.2.1.20). Catalysed by alpha-glucosidase: Sph21_3807, Sph21_5140.
  alpha,alpha-Trehalose <=> D-Glucose. alpha,alpha-Trehalose + H2O <=> 2 D-Glucose (R00010, EC 3.2.1.28). Catalysed by alpha,alpha-trehalase: Sph21_1252.
  UDP-glucose <=> alpha,alpha'-Trehalose 6-phosphate. UDP-glucose + alpha-D-Glucose 6-phosphate <=> UDP + alpha,alpha'-Trehalose 6-phosphate (R02737, EC 2.4.1.15). Catalysed by trehalose 6-phosphate synthase/phosphatase: Sph21_1323.
  alpha,alpha'-Trehalose 6-phosphate <=> alpha,alpha-Trehalose. alpha,alpha'-Trehalose 6-phosphate + H2O <=> alpha,alpha-Trehalose + Orthophosphate (R02778, EC 3.1.3.12). Catalysed by trehalose 6-phosphate synthase/phosphatase: Sph21_1323.
  Cellobiose <=> D-Glucose. Cellobiose + H2O <=> 2 D-Glucose (R00306, EC 3.2.1.21). Catalysed by beta-glucosidase: Sph21_1423, Sph21_3133; beta-glucosidase: Sph21_3949.
  Cellulose <=> Cellodextrin. Cellulose + H2O <=> Cellulose + Cellodextrin (R11307, EC 3.2.1.4). Catalysed by endoglucanase: Sph21_4498.
  Cellodextrin <=> Cellobiose. Cellodextrin + (n-2) H2O <=> (n-2) D-Glucose + Cellobiose (R02887, EC 3.2.1.21). Catalysed by beta-glucosidase: Sph21_1423, Sph21_3133; beta-glucosidase: Sph21_3949.
  Cellodextrin <=> Cellobiose (R11308, EC 3.2.1.4). Catalysed by endoglucanase: Sph21_4498.
  beta-D-Glucoside <=> D-Glucose. beta-D-Glucoside + H2O <=> D-Glucose + ROH (R03527, EC 3.2.1.21). Catalysed by beta-glucosidase: Sph21_1423, Sph21_3133; beta-glucosidase: Sph21_3949.
  L-Arabinose <=> L-Ribulose (R01761, EC 5.3.1.4). Catalysed by L-arabinose isomerase: Sph21_1031.
  O-Succinyl-L-homoserine <=> L-Homocysteine. O-Succinyl-L-homoserine + Hydrogen sulfide <=> L-Homocysteine + Succinate (R01288, EC 2.5.1.-). Catalysed by O-succinylhomoserine sulfhydrylase: Sph21_0555.
  3-Hydroxyanthranilate <=> Cinnavalininate. 2 3-Hydroxyanthranilate + 4 Oxygen <=> Cinnavalininate + 2 Superoxide + 2 Hydrogen peroxide + 2 H+ (R02670, EC 1.11.1.21, 1.11.1.6). Catalysed by catalase: Sph21_1533, Sph21_4886, Sph21_5077; catalase-peroxidase: Sph21_2594.
  Nicotinate D-ribonucleotide <=> Nicotinate. Nicotinate D-ribonucleotide + Diphosphate + ADP + Orthophosphate <=> Nicotinate + 5-Phospho-alpha-D-ribose 1-diphosphate + ATP + H2O + H+ (R01724, EC 6.3.4.21). Catalysed by nicotinate phosphoribosyltransferase: Sph21_3065.
  Nicotinate <=> Nicotinamide. Nicotinamide + H2O <=> Nicotinate + Ammonia (R01268, EC 3.5.1.19). Catalysed by nicotinamidase/pyrazinamidase: Sph21_2153.
  Nicotinate D-ribonucleotide <=> Nicotinate D-ribonucleoside. Nicotinate D-ribonucleotide + H2O <=> Nicotinate D-ribonucleoside + Orthophosphate (R03346, EC 3.1.3.5). Catalysed by 5'/3'-nucleotidase: Sph21_3321, Sph21_5177.
  Nicotinate D-ribonucleoside <=> Nicotinate. Nicotinate D-ribonucleoside + Orthophosphate <=> Nicotinate + alpha-D-Ribose 1-phosphate + H+ (R02295, EC 2.4.2.1). Catalysed by purine-nucleoside phosphorylase: Sph21_0349.
  NAD+ <=> NADP+. ATP + NAD+ <=> ADP + NADP+ (R00104, EC 2.7.1.23). Catalysed by NAD+ kinase: Sph21_5204.
  dGDP <=> dGTP. dGTP + Pyruvate <=> dGDP + Phosphoenolpyruvate (R01858, EC 2.7.1.40). Catalysed by pyruvate kinase: Sph21_1354.
  dGDP <=> dGMP. ATP + dGMP <=> ADP + dGDP (R02090, EC 2.7.4.8). Catalysed by guanylate kinase: Sph21_1513.
  dCDP <=> dCMP. ATP + dCMP <=> ADP + dCDP (R01665, EC 2.7.4.25). Catalysed by CMP/dCMP kinase: Sph21_3135.
  4-Methyl-2-oxopentanoate <=> L-Leucine. L-Leucine + H2O + NAD+ <=> 4-Methyl-2-oxopentanoate + Ammonia + NADH + H+ (R01088, EC 1.4.1.9). Catalysed by leucine dehydrogenase: Sph21_4008.
  1,4-beta-D-Mannan <=> D-Mannose. 1,4-beta-D-Mannan + (n-1) H2O <=> n D-Mannose (R01332, EC 3.2.1.78). Catalysed by mannan endo-1,4-beta-mannosidase: Sph21_0933.
  L-Alanine <=> Pyruvate. L-Alanine + NAD+ + H2O <=> Pyruvate + Ammonia + NADH + H+ (R00396, EC 1.4.1.1). Catalysed by alanine dehydrogenase: Sph21_1536.
  L-Alanine <=> D-Alanine (R00401, EC 5.1.1.1). Catalysed by Alr-MurF fusion protein: Sph21_4678.
  L-Citrulline <=> L-Arginine. L-Arginine + H2O <=> L-Citrulline + Ammonia (R00552, EC 3.5.3.6). Catalysed by arginine deiminase: Sph21_3006.
  Indole <=> L-Tryptophan. L-Serine + Indole <=> L-Tryptophan + H2O (R00674, EC 4.2.1.20). Catalysed by tryptophan synthase alpha chain: Sph21_3103; tryptophan synthase beta chain: Sph21_3102.
  Pyridoxal phosphate <=> Pyridoxamine phosphate. Pyridoxamine phosphate + H2O + Oxygen <=> Pyridoxal phosphate + Ammonia + Hydrogen peroxide (R00277, EC 1.4.3.5). Catalysed by pyridoxamine 5'-phosphate oxidase: Sph21_3342.
  D-Gluconic acid <=> D-Glucono-1,5-lactone. D-Glucono-1,5-lactone + H2O <=> D-Gluconic acid (R01519, EC 3.1.1.17). Catalysed by gluconolactonase: Sph21_1253, Sph21_4037.
  D-Glucono-1,5-lactone <=> beta-D-Glucose. beta-D-Glucose + NAD+ <=> D-Glucono-1,5-lactone + NADH + H+ (R01520, EC 1.1.1.47). Catalysed by glucose 1-dehydrogenase: Sph21_3176.
  D-Glucono-1,5-lactone <=> beta-D-Glucose. beta-D-Glucose + NADP+ <=> D-Glucono-1,5-lactone + NADPH + H+ (R01521, EC 1.1.1.47). Catalysed by glucose 1-dehydrogenase: Sph21_3176.
  D-Glucono-1,5-lactone <=> D-Glucose. D-Glucose + Ubiquinone <=> D-Glucono-1,5-lactone + Ubiquinol (R06620, EC 1.1.5.2). Catalysed by quinoprotein glucose dehydrogenase: Sph21_2765.
  D-Gluconic acid <=> 6-Phospho-D-gluconate. ATP + D-Gluconic acid <=> ADP + 6-Phospho-D-gluconate (R01737, EC 2.7.1.12). Catalysed by gluconokinase: Sph21_4554.
  2-Dehydro-3-deoxy-D-gluconate <=> (4S)-4,6-Dihydroxy-2,5-dioxohexanoate. 2-Dehydro-3-deoxy-D-gluconate + NAD+ <=> (4S)-4,6-Dihydroxy-2,5-dioxohexanoate + NADH + H+ (R01542, EC 1.1.1.127). Catalysed by 2-dehydro-3-deoxy-D-gluconate 5-dehydrogenase: Sph21_0726.
  O-Phospho-L-serine <=> L-Cysteine. O-Phospho-L-serine + Hydrogen sulfide <=> L-Cysteine + Orthophosphate (R07274, EC 2.5.1.47). Catalysed by cysteine synthase: Sph21_4638.
  Thymidine <=> dTMP. ATP + Thymidine <=> ADP + dTMP (R01567, EC 2.7.1.21). Catalysed by thymidine kinase: Sph21_2373.
  dTTP <=> dTMP. dTTP + H2O <=> dTMP + Diphosphate (R11323, EC 3.6.1.-). Catalysed by nucleoside triphosphate pyrophosphatase: Sph21_3141.
  Thymidine <=> dTMP. dTMP + H2O <=> Thymidine + Orthophosphate (R01569, EC 3.1.3.5, 3.1.3.89). Catalysed by 5'/3'-nucleotidase: Sph21_3321, Sph21_5177; 5'-nucleotidase: Sph21_3499.
  7,8-Diaminononanoate <=> 8-Amino-7-(carboxyamino)nonanoate. 7,8-Diaminononanoate + CO2 <=> 8-Amino-7-(carboxyamino)nonanoate (R12933, EC 6.3.3.3). Catalysed by dethiobiotin synthetase: Sph21_3314.
  3-Hydroxypimeloyl-CoA <=> 3-Oxopimeloyl-CoA. 3-Hydroxypimeloyl-CoA + NAD+ <=> 3-Oxopimeloyl-CoA + NADH + H+ (R05305, EC 1.1.1.35). Catalysed by 3-hydroxyacyl-CoA dehydrogenase: Sph21_0021.
  3-Oxopimeloyl-CoA <=> Glutaryl-CoA. 3-Oxopimeloyl-CoA + CoA <=> Glutaryl-CoA + Acetyl-CoA (R05586, EC 2.3.1.16). Catalysed by acetyl-CoA acyltransferase: Sph21_0020.
  Biotin <=> Biotinyl-5'-AMP. ATP + Biotin <=> Diphosphate + Biotinyl-5'-AMP (R01074, EC 6.3.4.15). Catalysed by BirA family transcriptional regulator, biotin operon repressor / biotin---[acetyl-CoA-carboxylase] ligase: Sph21_1059.
  Biotinyl-5'-AMP <=> Holo-[carboxylase]. Biotinyl-5'-AMP + Apo-[carboxylase] <=> AMP + Holo-[carboxylase] (R05145, EC 6.3.4.15). Catalysed by BirA family transcriptional regulator, biotin operon repressor / biotin---[acetyl-CoA-carboxylase] ligase: Sph21_1059.
  HCO3- <=> CO2. HCO3- + H+ <=> CO2 + H2O (R10092, EC 4.2.1.1). Catalysed by carbonic anhydrase: Sph21_2129, Sph21_3973.
  alpha-Maltose 1-phosphate <=> Amylose. alpha-Maltose 1-phosphate + Amylose(n) <=> Orthophosphate + Amylose(n+2) (R09994, EC 2.4.99.16). Catalysed by starch synthase (maltosyl-transferring): Sph21_2182.
  Starch <=> Dextrin. Starch <=> Dextrin + Maltose (R02112, EC 3.2.1.1). Catalysed by maltose alpha-D-glucosyltransferase / alpha-amylase: Sph21_2181, Sph21_3806.
  Maltodextrin <=> Maltose. Maltodextrin + H2O <=> Maltose (R11262, EC 3.2.1.1). Catalysed by maltose alpha-D-glucosyltransferase / alpha-amylase: Sph21_2181, Sph21_3806.
  Maltose <=> D-Glucose. Maltose + H2O <=> 2 D-Glucose (R00028, EC 3.2.1.20). Catalysed by alpha-glucosidase: Sph21_3807, Sph21_5140.
  Maltose <=> alpha,alpha-Trehalose (R01557, EC 5.4.99.16). Catalysed by maltose alpha-D-glucosyltransferase / alpha-amylase: Sph21_2181, Sph21_3806.
  4a-Hydroxytetrahydrobiopterin <=> Dihydrobiopterin. 4a-Hydroxytetrahydrobiopterin <=> Dihydrobiopterin + H2O (R04734, EC 4.2.1.96). Catalysed by 4a-hydroxytetrahydrobiopterin dehydratase: Sph21_2825.
  Tetrahydrobiopterin <=> 7,8-Dihydrobiopterin. Tetrahydrobiopterin + NADP+ <=> 7,8-Dihydrobiopterin + NADPH + H+ (R11765, EC 1.5.1.3). Catalysed by dihydrofolate reductase: Sph21_2972.
  Naringenin 7-O-beta-D-glucoside <=> Naringin. Naringin + H2O <=> Naringenin 7-O-beta-D-glucoside + beta-L-Rhamnose (R13064, EC 3.2.1.40). Catalysed by alpha-L-rhamnosidase: Sph21_0443, Sph21_0444, Sph21_0463, Sph21_2315, Sph21_2325, Sph21_2337.
  Naringenin <=> Naringenin 7-O-beta-D-glucoside. Naringenin 7-O-beta-D-glucoside + H2O <=> Naringenin + beta-D-Glucose (R13081, EC 3.2.1.21). Catalysed by beta-glucosidase: Sph21_1423, Sph21_3133; beta-glucosidase: Sph21_3949.
  N-Acetylneuraminate <=> N-Acetyl-D-mannosamine. N-Acetylneuraminate <=> N-Acetyl-D-mannosamine + Pyruvate (R01811, EC 4.1.3.3). Catalysed by N-acetylneuraminate lyase: Sph21_4586.
  (S)-4-Hydroxymandelonitrile <=> Dhurrin. Dhurrin + H2O <=> (S)-4-Hydroxymandelonitrile + beta-D-Glucose (R10035, EC 3.2.1.21). Catalysed by beta-glucosidase: Sph21_1423, Sph21_3133; beta-glucosidase: Sph21_3949.
  3-Dehydrosphinganine <=> Oxidized ceramide. 3-Dehydrosphinganine + Acyl-CoA <=> Oxidized ceramide + CoA (R13552, EC 2.3.1.-). Catalysed by bacterial ceramide synthase: Sph21_3027.
  N-Acylsphingosine <=> Glucosylceramide. Glucosylceramide + H2O <=> D-Glucose + N-Acylsphingosine (R01498, EC 3.2.1.45). Catalysed by glucosylceramidase: Sph21_2358.
  Galactosylceramide <=> GM4. Galactosylceramide + N-Acetylneuraminate <=> GM4 + H2O (R04018, EC 3.2.1.18). Catalysed by sialidase-1: Sph21_4587, Sph21_4589, Sph21_5174.
  Reduced FMN <=> Prenylated FMNH2. Dimethylallyl phosphate + Reduced FMN <=> Prenylated FMNH2 + Orthophosphate (R11225, EC 2.5.1.129). Catalysed by flavin prenyltransferase: Sph21_5119.
  L-Ribulose 5-phosphate <=> L-Ribulose. ATP + L-Ribulose <=> ADP + L-Ribulose 5-phosphate (R02439, EC 2.7.1.16). Catalysed by L-ribulokinase: Sph21_0610, Sph21_1029.
  Molybdoenzyme molybdenum cofactor <=> Cytidylyl molybdenum cofactor. Molybdoenzyme molybdenum cofactor + CTP <=> Cytidylyl molybdenum cofactor + Diphosphate (R11582, EC 2.7.7.76). Catalysed by molybdenum cofactor cytidylyltransferase: Sph21_3739.
  5-Oxoproline <=> L-Glutamate. ATP + 5-Oxoproline + 2 H2O <=> ADP + Orthophosphate + L-Glutamate (R00251, EC 3.5.2.9). Catalysed by 5-oxoprolinase (ATP-hydrolysing) subunit A: Sph21_2710.
  Propanoate <=> Propanoyl-CoA. ATP + Propanoate + CoA <=> AMP + Diphosphate + Propanoyl-CoA (R00925, EC 6.2.1.1). Catalysed by acetyl-CoA synthetase: Sph21_5179.
  D-Tagatose 6-phosphate <=> D-Tagatose 1,6-bisphosphate. D-Tagatose 6-phosphate + ATP <=> D-Tagatose 1,6-bisphosphate + ADP (R03236, EC 2.7.1.11). Catalysed by 6-phosphofructokinase 1: Sph21_1062, Sph21_3894.
  D-Tagatose 6-phosphate <=> D-Tagatose 1,6-bisphosphate. CTP + D-Tagatose 6-phosphate <=> CDP + D-Tagatose 1,6-bisphosphate (R03237, EC 2.7.1.11). Catalysed by 6-phosphofructokinase 1: Sph21_1062, Sph21_3894.
  D-Tagatose 6-phosphate <=> D-Tagatose 1,6-bisphosphate. UTP + D-Tagatose 6-phosphate <=> UDP + D-Tagatose 1,6-bisphosphate (R03238, EC 2.7.1.11). Catalysed by 6-phosphofructokinase 1: Sph21_1062, Sph21_3894.
  D-Tagatose 6-phosphate <=> D-Tagatose 1,6-bisphosphate. ITP + D-Tagatose 6-phosphate <=> IDP + D-Tagatose 1,6-bisphosphate (R03239, EC 2.7.1.11). Catalysed by 6-phosphofructokinase 1: Sph21_1062, Sph21_3894.
  myo-Inositol 4-phosphate <=> myo-Inositol. myo-Inositol 4-phosphate + H2O <=> myo-Inositol + Orthophosphate (R01186, EC 3.1.3.25). Catalysed by myo-inositol-1(or 4)-monophosphatase: Sph21_3623.
  Agmatine <=> N-Carbamoylputrescine. Agmatine + H2O <=> N-Carbamoylputrescine + Ammonia (R01416, EC 3.5.3.12). Catalysed by agmatine deiminase: Sph21_0332.
  N-Carbamoylputrescine <=> Putrescine. N-Carbamoylputrescine + H2O <=> Putrescine + CO2 + Ammonia (R01152, EC 3.5.1.53). Catalysed by N-carbamoylputrescine amidase: Sph21_0331.
  L-Glutamate 5-semialdehyde <=> L-Glutamate. L-Glutamate 5-semialdehyde + NAD+ + H2O <=> L-Glutamate + NADH + H+ (R00245, EC 1.2.1.88). Catalysed by 1-pyrroline-5-carboxylate dehydrogenase: Sph21_0351.
  3'-Phosphoadenylyl sulfate <=> Adenylyl sulfate. 3'-Phosphoadenylyl sulfate + H2O <=> Adenylyl sulfate + Orthophosphate (R00508, EC 3.1.3.7). Catalysed by bifunctional oligoribonuclease and PAP phosphatase NrnA: Sph21_1242.
  D-Galactose <=> D-Tagatose (R13545, EC 5.3.1.4). Catalysed by L-arabinose isomerase: Sph21_1031.
  Arabinan <=> L-Arabinose. Arabinan + H2O <=> Arabinan + L-Arabinose (R01762, EC 3.2.1.55). Catalysed by alpha-L-arabinofuranosidase: Sph21_1025, Sph21_1026; arabinoxylan arabinofuranohydrolase: Sph21_4162.
  Lactose <=> alpha-D-Glucose + D-Galactose. Lactose + H2O <=> alpha-D-Glucose + D-Galactose (R01678, EC 3.2.1.23). Catalysed by beta-galactosidase: Sph21_1756, Sph21_1975, Sph21_2304, Sph21_2327, Sph21_2338, Sph21_2864, Sph21_4567.
  Raffinose <=> Sucrose. Raffinose + H2O <=> D-Galactose + Sucrose (R01103, EC 3.2.1.22). Catalysed by alpha-galactosidase: Sph21_4066, Sph21_4263.
  Melibiose <=> D-Glucose. Melibiose + H2O <=> D-Galactose + D-Glucose (R01101, EC 3.2.1.22). Catalysed by alpha-galactosidase: Sph21_4066, Sph21_4263.
  D-Gal alpha 1->6D-Gal alpha 1->6D-Glucose <=> D-Galactose. D-Gal alpha 1->6D-Gal alpha 1->6D-Glucose + H2O <=> D-Galactose + Melibiose (R05549, EC 3.2.1.22). Catalysed by alpha-galactosidase: Sph21_4066, Sph21_4263.
  Raffinose <=> Stachyose. Stachyose + H2O <=> Raffinose + D-Galactose (R03634, EC 3.2.1.22). Catalysed by alpha-galactosidase: Sph21_4066, Sph21_4263.
  sn-Glycerol 3-phosphate <=> Glycerone phosphate. sn-Glycerol 3-phosphate + NAD+ <=> Glycerone phosphate + NADH + H+ (R00842, EC 1.1.1.94). Catalysed by glycerol-3-phosphate dehydrogenase (NAD(P)+): Sph21_2602, Sph21_3880.
  sn-Glycerol 3-phosphate <=> Glycerone phosphate. sn-Glycerol 3-phosphate + NADP+ <=> Glycerone phosphate + NADPH + H+ (R00844, EC 1.1.1.94). Catalysed by glycerol-3-phosphate dehydrogenase (NAD(P)+): Sph21_2602, Sph21_3880.
  sn-Glycerol 3-phosphate <=> Glycerol. ATP + Glycerol <=> ADP + sn-Glycerol 3-phosphate (R00847, EC 2.7.1.30). Catalysed by glycerol kinase: Sph21_2623, Sph21_2908.
  sn-Glycerol 3-phosphate <=> Glycerone phosphate. sn-Glycerol 3-phosphate + FAD <=> Glycerone phosphate + FADH2 (R00848, EC 1.1.5.3). Catalysed by glycerol-3-phosphate dehydrogenase: Sph21_2909.
  sn-Glycerol 3-phosphate <=> 1-Acyl-sn-glycerol 3-phosphate. Acyl phosphate + sn-Glycerol 3-phosphate <=> 1-Acyl-sn-glycerol 3-phosphate + Orthophosphate (R12241, EC 2.3.1.275). Catalysed by acyl phosphate:glycerol-3-phosphate acyltransferase: Sph21_2990.

This pathway is Metabolic pathways - Sphingobacterium sp. 21.
KEGG pathway shg01100
